Cardiolipin Biosynthesis CL(i-12:0/15:0/20:0/20:0) (SMP0679454)

Organism: Rattus norvegicus
Category: Metabolite Pathway / Metabolic
Propagated by homology from SMP0232409

Summary:
Cardiolipin (CL) is an important component of the inner mitochondrial membrane where it constitutes about 20% of the total lipid composition. It is essential for the optimal function of numerous enzymes that are involved in mitochondrial energy metabolism (Wikipedia). Cardiolipin biosynthesis occurs mainly in the mitochondria, but there also exists an alternative synthesis route for CDP-diacylglycerol that takes place in the endoplasmic reticulum. This second route may supplement this pathway. All membrane-localized enzymes are coloured dark green in the image. First, dihydroxyacetone phosphate (or glycerone phosphate) from glycolysis is used by the cytosolic enzyme glycerol-3-phosphate dehydrogenase [NAD(+)] to synthesize sn-glycerol 3-phosphate. Second, the mitochondrial outer membrane enzyme glycerol-3-phosphate acyltransferase esterifies an acyl-group to the sn-1 position of sn-glycerol 3-phosphate to form 1-acyl-sn-glycerol 3-phosphate (lysophosphatidic acid or LPA). Third, the enzyme 1-acyl-sn-glycerol-3-phosphate acyltransferase converts LPA into phosphatidic acid (PA or 1,2-diacyl-sn-glycerol 3-phosphate) by esterifying an acyl-group to the sn-2 position of the glycerol backbone. PA is then transferred to the inner mitochondrial membrane to continue cardiolipin synthesis. Fourth, magnesium-dependent phosphatidate cytidylyltransferase catalyzes the conversion of PA into CDP-diacylglycerol. Fifth, CDP-diacylglycerol--glycerol-3-phosphate 3-phosphatidyltransferase synthesizes phosphatidylglycerophosphate (PGP). Sixth, phosphatidylglycerophosphatase and protein-tyrosine phosphatase dephosphorylates PGP to form phosphatidylglycerol (PG). Last, cardiolipin synthase catalyzes the synthesis of cardiolipin by transferring a phosphatidyl group from a second CDP-diacylglycerol to PG. It requires a divalent metal cation cofactor.

References:
PMID 15057822, PMID 22673903, PMID 15489334, PMID 15632090